Cardiolipin Biosynthesis CL(i-14:0/i-15:0/i-17:0/i-14:0) (SMP0062827, PW063783)

Organism: Homo sapiens
Category: Disease

Steps:
1. NADH + Dihydroxyacetone phosphate + Hydrogen Ion => NAD + Glycerol 3-phosphate; enzyme: Glycerol-3-phosphate dehydrogenase [NAD(+)], cytoplasmic (GPD1)
2. Isotetradecanoyl-CoA + Glycerol 3-phosphate => Coenzyme A + LPA(i-14:0/0:0); enzyme: Glycerol-3-phosphate acyltransferase 1, mitochondrial (GPAM)
3. LPA(i-14:0/0:0) + Isopentadecanoyl-CoA => Coenzyme A + PA(i-14:0/i-15:0); enzyme: 1-acyl-sn-glycerol-3-phosphate acyltransferase epsilon (AGPAT5)
4. Cytidine triphosphate + PA(i-14:0/i-15:0) => CDP-DG(i-14:0/i-15:0) + Pyrophosphate; enzyme: Phosphatidate cytidylyltransferase 2 (CDS2); EC 2.7.7.41
5. CDP-DG(i-14:0/i-15:0) + Glycerol 3-phosphate => PGP(i-14:0/i-15:0) + Cytidine monophosphate; enzyme: CDP-diacylglycerol--glycerol-3-phosphate 3-phosphatidyltransferase, mitochondrial (PGS1); EC 2.7.8.5
6. PGP(i-14:0/i-15:0) + Water => PG(i-14:0/i-15:0) + Phosphate; enzyme: Phosphatidylglycerophosphatase and protein-tyrosine phosphatase 1 (PTPMT1)
7. CDP-DG(i-17:0/i-14:0) + PG(i-14:0/i-15:0) => Cytidine monophosphate + CL(i-14:0/i-15:0/i-17:0/i-14:0); enzyme: Cardiolipin synthase (CRLS1)

Linked pathways:
Glycolysis via Dihydroxyacetone phosphate

Proteins:
Phosphatidate cytidylyltransferase 2 (CDS2, O95674); Cardiolipin synthase (CRLS1, Q9UJA2); CDP-diacylglycerol--glycerol-3-phosphate 3-phosphatidyltransferase, mitochondrial (PGS1, Q32NB8); Glycerol-3-phosphate acyltransferase 1, mitochondrial (GPAM, Q9HCL2); Glycerol-3-phosphate dehydrogenase [NAD(+)], cytoplasmic (GPD1, P21695); Phosphatidylglycerophosphatase and protein-tyrosine phosphatase 1 (PTPMT1, Q8WUK0); 1-acyl-sn-glycerol-3-phosphate acyltransferase epsilon (AGPAT5, Q9NUQ2)

Metabolites:
CDP-DG(i-14:0/i-15:0); CDP-DG(i-17:0/i-14:0); CL(i-14:0/i-15:0/i-17:0/i-14:0); Coenzyme A; Cytidine monophosphate; Cytidine triphosphate; Dihydroxyacetone phosphate; Glycerol 3-phosphate; Hydrogen Ion; Isopentadecanoyl-CoA; Isotetradecanoyl-CoA; LPA(i-14:0/0:0); NAD; NADH; PA(i-14:0/i-15:0); PG(i-14:0/i-15:0); PGP(i-14:0/i-15:0); Phosphate; Pyrophosphate; Water

Description:
Cardiolipin (CL) is an important component of the inner mitochondrial membrane where it constitutes about 20% of the total lipid composition. It is essential for the optimal function of numerous enzymes that are involved in mitochondrial energy metabolism. (Wikipedia) Cardiolipin biosynthesis occurs mainly in the mitochondria, but there also exists an alternative synthesis route for CDP-diacylglycerol that takes place in the endoplasmic reticulum. This second route may supplement this pathway. All membrane-localized enzymes are coloured dark green in the image. First, dihydroxyacetone phosphate (or glycerone phosphate) from glycolysis is used by the cytosolic enzyme glycerol-3-phosphate dehydrogenase [NAD(+)] to synthesize sn-glycerol 3-phosphate. Second, the mitochondrial outer membrane enzyme glycerol-3-phosphate acyltransferase esterifies an acyl-group to the sn-1 position of sn-glycerol 3-phosphate to form 1-acyl-sn-glycerol 3-phosphate (lysophosphatidic acid or LPA). Third, the enzyme 1-acyl-sn-glycerol-3-phosphate acyltransferase converts LPA into phosphatidic acid (PA or 1,2-diacyl-sn-glycerol 3-phosphate) by esterifying an acyl-group to the sn-2 position of the glycerol backbone. PA is then transferred to the inner mitochondrial membrane to continue cardiolipin synthesis. Fourth, magnesium-dependent phosphatidate cytidylyltransferase catalyzes the conversion of PA into CDP-diacylglycerol. Fifth, CDP-diacylglycerol--glycerol-3-phosphate 3-phosphatidyltransferase synthesizes phosphatidylglycerophosphate (PGP). Sixth, phosphatidylglycerophosphatase and protein-tyrosine phosphatase dephosphorylates PGP to form phosphatidylglycerol (PG). Last, cardiolipin synthase catalyzes the synthesis of cardiolipin by transferring a phosphatidyl group from a second CDP-diacylglycerol to PG. It requires a divalent metal cation cofactor. Newly synthesized cardiolipins undergo remodeling, a process carried out by the enzyme tafazzin. A mutated tafazzin gene disrupts this post-synthetic remodeling and causes Barth syndrome (BTHS), an X-linked human disease (PMID: 16973164). BTHS patients seem to lack acyl specificity and consequently, many potential cardiolipin species can exist (PMID: 16226238).

References:
PMID 16678169, PMID 21173190, PMID 22409430, PMID 18238778, PMID 16460752, PMID 24549054, PMID 7772607, PMID 14702039, PMID 17974005